One subsystem of Path2Models BMID000000141016, a genome-scale metabolic model of Thermodesulfobacterium sp. (strain OPB45): 9 reactions and 5 genes.
The model assigns no subsystems; reactions are grouped by the KEGG pathway of their KEGG reaction, so a group may be only a fragment of its pathway. Arrows are two-way because the pipeline did not curate directions.

1. alpha-D-Glucose 1-phosphate 1,6-phosphomutase, EC 5.4.2.10, 5.4.2.2, 5.4.2.5, 5.4.2.6, 5.4.2.8
   alpha-D-glucose 6-phosphate(2-) ⇌ alpha-D-glucose 1-phosphate(2-)  (intracellular)
   Genes: TOPB45_0214
   KEGG R00959

2. UTP:alpha-D-glucose-1-phosphate uridylyltransferase, EC 2.7.7.9
   H(+) + diphosphate(3-) + UDP-D-glucose(2-) ⇌ H(+) + UTP (3-) + alpha-D-glucose 1-phosphate(2-)  (intracellular)
   Genes: TOPB45_1510
   KEGG R00289

3. UTP:D-Tagatose 6-phosphate 1-phosphotransferase, EC 2.7.1.11
   2 H(+) + D-tagatose 1,6-bisphosphate + UDP ⇌ UTP (3-) + D-tagatofuranose 6-phosphate(2-)  (intracellular)
   Genes: TOPB45_1305
   KEGG R03238

4. ATP:D-tagatose-6-phosphate 1-phosphotransferase, EC 2.7.1.11, 2.7.1.144, 2.7.1.145, 2.7.1.56
   H(+) + D-tagatose 1,6-bisphosphate + ADP ⇌ ATP + D-tagatofuranose 6-phosphate(2-)  (intracellular)
   Genes: TOPB45_1305
   KEGG R03236

5. CTP:D-Tagatose 6-phosphate 1-phosphotransferase, EC 2.7.1.11
   2 H(+) + D-tagatose 1,6-bisphosphate + CDP ⇌ CTP(3-) + D-tagatofuranose 6-phosphate(2-)  (intracellular)
   Genes: TOPB45_1305
   KEGG R03237

6. ITP:D-Tagatose 6-phosphate 1-phosphotransferase, EC 2.7.1.11
   2 H(+) + D-tagatose 1,6-bisphosphate + IDP ⇌ ITP(3-) + D-tagatofuranose 6-phosphate(2-)  (intracellular)
   Genes: TOPB45_1305
   KEGG R03239

7. ATP:alpha-D-glucose 6-phosphotransferase, EC 2.7.1.1, 2.7.1.2
   H(+) + alpha-D-glucose 6-phosphate(2-) + ADP ⇌ ATP + alpha-D-glucose  (intracellular)
   Genes: TOPB45_0411
   KEGG R01786

8. alpha-D-Glucose 6-phosphate phosphohydrolase, EC 3.1.3.9
   H2O + alpha-D-glucose 6-phosphate(2-) ⇌ phosphate + alpha-D-glucose  (intracellular)
   Genes: TOPB45_0411
   KEGG R01788

9. UDP-glucose 4-epimerase, EC 5.1.3.2
   UDP-D-glucose(2-) ⇌ UDP-alpha-D-galactose  (intracellular)
   Genes: TOPB45_0401
   KEGG R00291

Genes: TOPB45_0214, TOPB45_0411, TOPB45_1510, TOPB45_1305, TOPB45_0401

Subsystem: Galactose metabolism